A KEGG organism pathway
Organism: Klebsiella pneumoniae 32192 (Prokaryotes > Bacteria > Enterobacteria > Klebsiella)
Projected from a reference pathway through KEGG orthologs, so not all of it need apply to this organism.

Reactions:
* UDP-N-acetyl-alpha-D-glucosamine => UDP-N-acetyl-3-(1-carboxyvinyl)-D-glucosamine. Phosphoenolpyruvate + UDP-N-acetyl-alpha-D-glucosamine <=> UDP-N-acetyl-3-(1-carboxyvinyl)-D-glucosamine + Orthophosphate (R00660, EC 2.5.1.7). Catalysed by UDP-N-acetylglucosamine 1-carboxyvinyltransferase: KU54_002720.
* UDP-N-acetyl-3-(1-carboxyvinyl)-D-glucosamine => UDP-N-acetylmuramate. UDP-N-acetylmuramate + NAD+ <=> UDP-N-acetyl-3-(1-carboxyvinyl)-D-glucosamine + NADH + H+ (R03191, EC 1.3.1.98). Catalysed by UDP-N-acetylmuramate dehydrogenase: murB (KU54_025670).
* UDP-N-acetylmuramate => UDP-N-acetylmuramoyl-L-alanine. ATP + UDP-N-acetylmuramate + L-Alanine <=> ADP + Orthophosphate + UDP-N-acetylmuramoyl-L-alanine (R03193, EC 6.3.2.8). Catalysed by UDP-N-acetylmuramate--alanine ligase: KU54_022425.
* UDP-N-acetylmuramoyl-L-alanine => UDP-N-acetylmuramoyl-L-alanyl-D-glutamate. ATP + UDP-N-acetylmuramoyl-L-alanine + D-Glutamate <=> ADP + Orthophosphate + UDP-N-acetylmuramoyl-L-alanyl-D-glutamate (R02783, EC 6.3.2.9). Catalysed by UDP-N-acetylmuramoylalanine--D-glutamate ligase: murD (KU54_022440).
* UDP-N-acetylmuramoyl-L-alanyl-gamma-D-glutamyl-L-lysine + D-Alanyl-D-alanine => UDPMurNAc(oyl-L-Ala-D-gamma-Glu-L-Lys-D-Ala-D-Ala). ATP + UDP-N-acetylmuramoyl-L-alanyl-gamma-D-glutamyl-L-lysine + D-Alanyl-D-alanine <=> ADP + Orthophosphate + UDPMurNAc(oyl-L-Ala-D-gamma-Glu-L-Lys-D-Ala-D-Ala) (R04573, EC 6.3.2.10). Catalysed by UDP-N-acetylmuramoyl-tripeptide--D-alanyl-D-alanine ligase: murF (KU54_022450).
* UDPMurNAc(oyl-L-Ala-D-gamma-Glu-L-Lys-D-Ala-D-Ala) + di-trans,poly-cis-Undecaprenyl phosphate => MurAc(oyl-L-Ala-D-gamma-Glu-L-Lys-D-Ala-D-Ala)-diphospho-undecaprenol. UDPMurNAc(oyl-L-Ala-D-gamma-Glu-L-Lys-D-Ala-D-Ala) + di-trans,poly-cis-Undecaprenyl phosphate <=> UMP + MurAc(oyl-L-Ala-D-gamma-Glu-L-Lys-D-Ala-D-Ala)-diphospho-undecaprenol (R05629, EC 2.7.8.13). Catalysed by phospho-N-acetylmuramoyl-pentapeptide-transferase: mraY (KU54_022445).
* MurAc(oyl-L-Ala-D-gamma-Glu-L-Lys-D-Ala-D-Ala)-diphospho-undecaprenol => Undecaprenyl-diphospho-N-acetylmuramoyl-(N-acetylglucosamine)-L-alanyl-gamma-D-glutamyl-L-lysyl-D-alanyl-D-alanine. MurAc(oyl-L-Ala-D-gamma-Glu-L-Lys-D-Ala-D-Ala)-diphospho-undecaprenol + UDP-N-acetyl-alpha-D-glucosamine <=> Undecaprenyl-diphospho-N-acetylmuramoyl-(N-acetylglucosamine)-L-alanyl-gamma-D-glutamyl-L-lysyl-D-alanyl-D-alanine + UDP (R05662, EC 2.4.1.227). Catalysed by UDP-N-acetylglucosamine--N-acetylmuramyl-(pentapeptide) pyrophosphoryl-undecaprenol N-acetylglucosamine transferase: murG (KU54_022430).
* UDP-N-acetylmuramoyl-L-alanyl-D-glutamate => UDP-N-acetylmuramoyl-L-alanyl-gamma-D-glutamyl-meso-2,6-diaminopimelate. ATP + UDP-N-acetylmuramoyl-L-alanyl-D-glutamate + meso-2,6-Diaminoheptanedioate <=> ADP + Orthophosphate + UDP-N-acetylmuramoyl-L-alanyl-gamma-D-glutamyl-meso-2,6-diaminopimelate (R02788, EC 6.3.2.13). Catalysed by UDP-N-acetylmuramoyl-L-alanyl-D-glutamate--2,6-diaminopimelate ligase: murE (KU54_022455).
* UDP-N-acetylmuramoyl-L-alanyl-gamma-D-glutamyl-meso-2,6-diaminopimelate + D-Alanyl-D-alanine => UDP-N-acetylmuramoyl-L-alanyl-D-glutamyl-6-carboxy-L-lysyl-D-alanyl-D-alanine. ATP + UDP-N-acetylmuramoyl-L-alanyl-gamma-D-glutamyl-meso-2,6-diaminopimelate + D-Alanyl-D-alanine <=> ADP + Orthophosphate + UDP-N-acetylmuramoyl-L-alanyl-D-glutamyl-6-carboxy-L-lysyl-D-alanyl-D-alanine (R04617, EC 6.3.2.10). Catalysed by UDP-N-acetylmuramoyl-tripeptide--D-alanyl-D-alanine ligase: murF.
* UDP-N-acetylmuramoyl-L-alanyl-D-glutamyl-6-carboxy-L-lysyl-D-alanyl-D-alanine + di-trans,poly-cis-Undecaprenyl phosphate => Undecaprenyl-diphospho-N-acetylmuramoyl-L-alanyl-D-glutamyl-meso-2,6-diaminopimeloyl-D-alanyl-D-alanine. UDP-N-acetylmuramoyl-L-alanyl-D-glutamyl-6-carboxy-L-lysyl-D-alanyl-D-alanine + di-trans,poly-cis-Undecaprenyl phosphate <=> UMP + Undecaprenyl-diphospho-N-acetylmuramoyl-L-alanyl-D-glutamyl-meso-2,6-diaminopimeloyl-D-alanyl-D-alanine (R05630, EC 2.7.8.13). Catalysed by phospho-N-acetylmuramoyl-pentapeptide-transferase: mraY.
* Undecaprenyl-diphospho-N-acetylmuramoyl-L-alanyl-D-glutamyl-meso-2,6-diaminopimeloyl-D-alanyl-D-alanine => Undecaprenyl-diphospho-N-acetylmuramoyl-(N-acetylglucosamine)-L-alanyl-D-glutamyl-meso-2,6-diaminopimeloyl-D-alanyl-D-alanine. Undecaprenyl-diphospho-N-acetylmuramoyl-L-alanyl-D-glutamyl-meso-2,6-diaminopimeloyl-D-alanyl-D-alanine + UDP-N-acetyl-alpha-D-glucosamine <=> Undecaprenyl-diphospho-N-acetylmuramoyl-(N-acetylglucosamine)-L-alanyl-D-glutamyl-meso-2,6-diaminopimeloyl-D-alanyl-D-alanine + UDP (R05032, EC 2.4.1.227). Catalysed by UDP-N-acetylglucosamine--N-acetylmuramyl-(pentapeptide) pyrophosphoryl-undecaprenol N-acetylglucosamine transferase: murG.
* UDP-N-acetyl-3-(1-carboxyvinyl)-D-glucosamine => UDP-N-acetylmuramate. UDP-N-acetylmuramate + NADP+ <=> UDP-N-acetyl-3-(1-carboxyvinyl)-D-glucosamine + NADPH + H+ (R03192, EC 1.3.1.98). Catalysed by UDP-N-acetylmuramate dehydrogenase: murB.
* D-Alanine <=> D-Alanyl-D-alanine. ATP + 2 D-Alanine <=> ADP + Orthophosphate + D-Alanyl-D-alanine (R01150, EC 6.3.2.4). Catalysed by D-alanine-D-alanine ligase: ddl (KU54_022420), KU54_021160.
* trans,trans-Farnesyl diphosphate => di-trans,poly-cis-Undecaprenyl diphosphate. trans,trans-Farnesyl diphosphate + 8 Isopentenyl diphosphate <=> di-trans,poly-cis-Undecaprenyl diphosphate + 8 Diphosphate (R06447, EC 2.5.1.31). Catalysed by undecaprenyl diphosphate synthase: KU54_021910.
* di-trans,poly-cis-Undecaprenyl diphosphate => di-trans,poly-cis-Undecaprenyl phosphate. di-trans,poly-cis-Undecaprenyl diphosphate + H2O <=> di-trans,poly-cis-Undecaprenyl phosphate + Orthophosphate (R05627, EC 3.6.1.27). Catalysed by undecaprenyl-diphosphatase: KU54_003465; undecaprenyl-diphosphatase: KU54_017870.

Other genes on the map:
* mtgA (KU54_002630): peptidoglycan transglycosylase [K03814; EC 2.4.99.28]
* mrcA (KU54_001795): penicillin-binding protein 1A [K05366; EC 2.4.99.28, 3.4.16.4]
* mrcB (KU54_022025): bifunctional glycosyl transferase/transpeptidase [K05365; EC 2.4.99.28, 3.4.16.4]
* KU54_006790: penicillin-binding protein 1C [K05367; EC 2.4.99.28]
* KU54_012390: penicillin-binding protein [K05515; EC 3.4.16.4]
* KU54_018935: penicillin-binding protein 2 [K05515; EC 3.4.16.4]
* KU54_009625: peptidoglycan synthase [K03587; EC 3.4.16.4]
* KU54_022460: cell division protein FtsI [K03587; EC 3.4.16.4]
* KU54_018950: D-alanyl-D-alanine carboxypeptidase [K07258; EC 3.4.16.4]
* KU54_008780: D-alanyl-D-alanine carboxypeptidase [K07258; EC 3.4.16.4]
* KU54_017880: peptidase M15 [K07258; EC 3.4.16.4]
* KU54_002755: D-alanyl-D-alanine carboxypeptidase [K07259; EC 3.4.16.4, 3.4.21.-]

The pathway described above: Peptidoglycan biosynthesis - Klebsiella pneumoniae 32192
KEGG pathway kpne00550
Class: Metabolism > Glycan biosynthesis and metabolism
